A KEGG organism pathway
Organism: Buchnera aphidicola JF99 (Acyrthosiphon pisum) (Prokaryotes > Bacteria > Enterobacteria > Buchnera) (part 2 of 3)
Projected from a reference pathway through KEGG orthologs, so not all of it need apply to this organism.

Reaction sequence 15 (genes listed for only part of it):
1) 5-Phospho-alpha-D-ribose 1-diphosphate <=> 1-(5-Phospho-D-ribosyl)-ATP. 1-(5-Phospho-D-ribosyl)-ATP + Diphosphate <=> ATP + 5-Phospho-alpha-D-ribose 1-diphosphate (R01071, EC 2.4.2.17). Catalysed by ATP phosphoribosyltransferase: hisG (CWS_00495).
2) 1-(5-Phospho-D-ribosyl)-ATP <=> Phosphoribosyl-AMP. 1-(5-Phospho-D-ribosyl)-ATP + H2O <=> Phosphoribosyl-AMP + Diphosphate (R04035, EC 3.6.1.31). Catalysed by phosphoribosyl-AMP cyclohydrolase / phosphoribosyl-ATP pyrophosphohydrolase: CWS_00535.
3) Phosphoribosyl-AMP <=> 5-(5-Phospho-D-ribosylaminoformimino)-1-(5-phosphoribosyl)-imidazole-4-carboxamide. Phosphoribosyl-AMP + H2O <=> 5-(5-Phospho-D-ribosylaminoformimino)-1-(5-phosphoribosyl)-imidazole-4-carboxamide (R04037, EC 3.5.4.19). Catalysed by phosphoribosyl-AMP cyclohydrolase / phosphoribosyl-ATP pyrophosphohydrolase: CWS_00535.
4) 5-(5-Phospho-D-ribosylaminoformimino)-1-(5-phosphoribosyl)-imidazole-4-carboxamide <=> N-(5'-Phospho-D-1'-ribulosylformimino)-5-amino-1-(5''-phospho-D-ribosyl)-4-imidazolecarboxamide (R04640, EC 5.3.1.16). Catalysed by phosphoribosylformimino-5-aminoimidazole carboxamide ribotide isomerase: CWS_00525.
5) N-(5'-Phospho-D-1'-ribulosylformimino)-5-amino-1-(5''-phospho-D-ribosyl)-4-imidazolecarboxamide <=> D-erythro-1-(Imidazol-4-yl)glycerol 3-phosphate. N-(5'-Phospho-D-1'-ribulosylformimino)-5-amino-1-(5''-phospho-D-ribosyl)-4-imidazolecarboxamide + L-Glutamine <=> D-erythro-1-(Imidazol-4-yl)glycerol 3-phosphate + 1-(5'-Phosphoribosyl)-5-amino-4-imidazolecarboxamide + L-Glutamate (R04558, EC 4.3.2.10). Catalysed by imidazole glycerol-phosphate synthase subunit HisF: CWS_00530; imidazole glycerol-phosphate synthase subunit HisH: hisH (CWS_00520).
6) D-erythro-1-(Imidazol-4-yl)glycerol 3-phosphate <=> 3-(Imidazol-4-yl)-2-oxopropyl phosphate. D-erythro-1-(Imidazol-4-yl)glycerol 3-phosphate <=> 3-(Imidazol-4-yl)-2-oxopropyl phosphate + H2O (R03457, EC 4.2.1.19). Catalysed by imidazoleglycerol-phosphate dehydratase / histidinol-phosphatase: CWS_00515.
7) 3-(Imidazol-4-yl)-2-oxopropyl phosphate <=> L-Histidinol phosphate. Reaction R03243. No gene is listed for this step.
8) L-Histidinol phosphate <=> L-Histidinol. L-Histidinol phosphate + H2O <=> L-Histidinol + Orthophosphate (R03013, EC 3.1.3.15). Catalysed by imidazoleglycerol-phosphate dehydratase / histidinol-phosphatase: CWS_00515.
9) L-Histidinol <=> L-Histidinal. L-Histidinol + NAD+ <=> L-Histidinal + NADH + H+ (R03012, EC 1.1.1.23). Catalysed by histidinol dehydrogenase: hisD (CWS_00500).
10) L-Histidinal <=> L-Histidine. L-Histidinal + H2O + NAD+ <=> L-Histidine + NADH + H+ (R01163, EC 1.1.1.23). Catalysed by histidinol dehydrogenase: hisD.

Reaction sequence 16 (genes listed for only part of it):
1) GTP <=> 2,5-Diamino-6-(5-phospho-D-ribosylamino)pyrimidin-4(3H)-one. GTP + 4 H2O <=> Formate + 2,5-Diamino-6-(5-phospho-D-ribosylamino)pyrimidin-4(3H)-one + 2 Orthophosphate (R00425, EC 3.5.4.25). Catalysed by GTP cyclohydrolase II: ribA (CWS_01410).
2) 2,5-Diamino-6-(5-phospho-D-ribosylamino)pyrimidin-4(3H)-one <=> 5-Amino-6-(5'-phosphoribosylamino)uracil. 2,5-Diamino-6-(5-phospho-D-ribosylamino)pyrimidin-4(3H)-one + H2O <=> 5-Amino-6-(5'-phosphoribosylamino)uracil + Ammonia (R03459, EC 3.5.4.26). Catalysed by diaminohydroxyphosphoribosylaminopyrimidine deaminase: CWS_02405.
3) 5-Amino-6-(5'-phosphoribosylamino)uracil <=> 5-Amino-6-(5'-phospho-D-ribitylamino)uracil. 5-Amino-6-(5'-phospho-D-ribitylamino)uracil + NADP+ <=> 5-Amino-6-(5'-phosphoribosylamino)uracil + NADPH + H+ (R03458, EC 1.1.1.193). Catalysed by 5-amino-6-(5-phosphoribosylamino)uracil reductase: CWS_02410.
4) 5-Amino-6-(5'-phospho-D-ribitylamino)uracil <=> 5-Amino-6-(1-D-ribitylamino)uracil. Reaction R07280. No gene is listed for this step.
5) New starting compound: D-Ribulose 5-phosphate <=> L-3,4-Dihydroxybutan-2-one 4-phosphate. D-Ribulose 5-phosphate <=> L-3,4-Dihydroxybutan-2-one 4-phosphate + Formate (R07281, EC 4.1.99.12). Catalysed by 3,4-dihydroxy 2-butanone 4-phosphate synthase: ribB (CWS_00280).
6) 5-Amino-6-(1-D-ribitylamino)uracil + L-3,4-Dihydroxybutan-2-one 4-phosphate <=> 6,7-Dimethyl-8-(D-ribityl)lumazine. 5-Amino-6-(1-D-ribitylamino)uracil + L-3,4-Dihydroxybutan-2-one 4-phosphate <=> 6,7-Dimethyl-8-(D-ribityl)lumazine + 2 H2O + Orthophosphate (R04457, EC 2.5.1.78). Catalysed by 6,7-dimethyl-8-ribityllumazine synthase: ribH (CWS_02395).
7) 6,7-Dimethyl-8-(D-ribityl)lumazine <=> Riboflavin. 2 6,7-Dimethyl-8-(D-ribityl)lumazine <=> Riboflavin + 5-Amino-6-(1-D-ribitylamino)uracil (R00066, EC 2.5.1.9). Catalysed by riboflavin synthase: CWS_00560.
8) Riboflavin <=> FMN. ATP + Riboflavin <=> ADP + FMN (R00549, EC 2.7.1.26). Catalysed by riboflavin kinase / FMN adenylyltransferase: CWS_00785.
9) FMN <=> FAD. ATP + FMN <=> Diphosphate + FAD (R00161, EC 2.7.7.2). Catalysed by riboflavin kinase / FMN adenylyltransferase: CWS_00785.

Reaction sequence 17 (genes listed for only part of it):
1) D-Glyceraldehyde 3-phosphate + Pyruvate <=> 1-Deoxy-D-xylulose 5-phosphate. Pyruvate + D-Glyceraldehyde 3-phosphate <=> 1-Deoxy-D-xylulose 5-phosphate + CO2 (R05636, EC 2.2.1.7). Catalysed by 1-deoxy-D-xylulose-5-phosphate synthase: CWS_02420.
2) 1-Deoxy-D-xylulose 5-phosphate <=> 2-C-Methyl-D-erythritol 4-phosphate. 2-C-Methyl-D-erythritol 4-phosphate + NADP+ <=> 1-Deoxy-D-xylulose 5-phosphate + NADPH + H+ (R05688, EC 1.1.1.267). Catalysed by 1-deoxy-D-xylulose-5-phosphate reductoisomerase: CWS_01240.
3) 2-C-Methyl-D-erythritol 4-phosphate <=> 4-(Cytidine 5'-diphospho)-2-C-methyl-D-erythritol. 2-C-Methyl-D-erythritol 4-phosphate + CTP <=> 4-(Cytidine 5'-diphospho)-2-C-methyl-D-erythritol + Diphosphate (R05633, EC 2.7.7.60). Catalysed by 2-C-methyl-D-erythritol 4-phosphate cytidylyltransferase: ispD (CWS_02190).
4) 4-(Cytidine 5'-diphospho)-2-C-methyl-D-erythritol <=> 2-Phospho-4-(cytidine 5'-diphospho)-2-C-methyl-D-erythritol. 4-(Cytidine 5'-diphospho)-2-C-methyl-D-erythritol + ATP <=> 2-Phospho-4-(cytidine 5'-diphospho)-2-C-methyl-D-erythritol + ADP (R05634, EC 2.7.1.148). Catalysed by 4-diphosphocytidyl-2-C-methyl-D-erythritol kinase: ipk (CWS_00890).
5) 2-Phospho-4-(cytidine 5'-diphospho)-2-C-methyl-D-erythritol <=> 2-C-Methyl-D-erythritol 2,4-cyclodiphosphate. 2-Phospho-4-(cytidine 5'-diphospho)-2-C-methyl-D-erythritol <=> 2-C-Methyl-D-erythritol 2,4-cyclodiphosphate + CMP (R05637, EC 4.6.1.12). Catalysed by 2-C-methyl-D-erythritol 2,4-cyclodiphosphate synthase: ispF (CWS_02185).
6) 2-C-Methyl-D-erythritol 2,4-cyclodiphosphate <=> 1-Hydroxy-2-methyl-2-butenyl 4-diphosphate. 2-C-Methyl-D-erythritol 2,4-cyclodiphosphate + 2 Reduced ferredoxin <=> 1-Hydroxy-2-methyl-2-butenyl 4-diphosphate + H2O + 2 Oxidized ferredoxin (R08689, EC 1.17.7.1). Catalysed by (E)-4-hydroxy-3-methylbut-2-enyl-diphosphate synthase: ispG (CWS_01490). Alternatively: 1-Hydroxy-2-methyl-2-butenyl 4-diphosphate + H2O + Oxidized flavodoxin <=> 2-C-Methyl-D-erythritol 2,4-cyclodiphosphate + Reduced flavodoxin (R10859, EC 1.17.7.3). Catalysed by (E)-4-hydroxy-3-methylbut-2-enyl-diphosphate synthase: ispG.
7) 1-Hydroxy-2-methyl-2-butenyl 4-diphosphate <=> Isopentenyl diphosphate. 1-Hydroxy-2-methyl-2-butenyl 4-diphosphate + 2 Reduced ferredoxin + 2 H+ <=> Isopentenyl diphosphate + 2 Oxidized ferredoxin + H2O (R05884, EC 1.17.7.4). Catalysed by 4-hydroxy-3-methylbut-2-en-1-yl diphosphate reductase: ispH (CWS_00770).
8) Isopentenyl diphosphate <=> Dimethylallyl diphosphate. Reaction R01123. No gene is listed for this step.

Reaction sequence 18 (genes listed for only part of it):
1) Malonyl-[acyl-carrier protein] <=> Malonyl-[acp] methyl ester. Reaction R09543. No gene is listed for this step.
2) Malonyl-[acp] methyl ester <=> 3-Ketoglutaryl-[acp] methyl ester. Malonyl-[acp] methyl ester + Malonyl-[acyl-carrier protein] <=> 3-Ketoglutaryl-[acp] methyl ester + CO2 + Acyl-carrier protein (R10115, EC 2.3.1.41). Catalysed by 3-oxoacyl-[acyl-carrier-protein] synthase I: CWS_00450.
3) 3-Ketoglutaryl-[acp] methyl ester <=> 3-Hydroxyglutaryl-[acp] methyl ester. 3-Ketoglutaryl-[acp] methyl ester + NADPH + H+ <=> 3-Hydroxyglutaryl-[acp] methyl ester + NADP+ (R10116, EC 1.1.1.100). Catalysed by 3-oxoacyl-[acyl-carrier protein] reductase: CWS_01835.
4) 3-Hydroxyglutaryl-[acp] methyl ester <=> Enoylglutaryl-[acp] methyl ester. 3-Hydroxyglutaryl-[acp] methyl ester <=> Enoylglutaryl-[acp] methyl ester + H2O (R10117, EC 4.2.1.59). Catalysed by 3-hydroxyacyl-[acyl-carrier-protein] dehydratase: fabZ.
5) Enoylglutaryl-[acp] methyl ester <=> Glutaryl-[acp] methyl ester. Enoylglutaryl-[acp] methyl ester + NADPH + H+ <=> Glutaryl-[acp] methyl ester + NADP+ (R10118, EC 1.3.1.10). Catalysed by enoyl-[acyl-carrier protein] reductase I: CWS_01380.
6) Glutaryl-[acp] methyl ester <=> 3-Ketopimeloyl-[acp] methyl ester. Glutaryl-[acp] methyl ester + Malonyl-[acyl-carrier protein] <=> 3-Ketopimeloyl-[acp] methyl ester + CO2 + Acyl-carrier protein (R10119, EC 2.3.1.41). Catalysed by 3-oxoacyl-[acyl-carrier-protein] synthase I: CWS_00450.
7) 3-Ketopimeloyl-[acp] methyl ester <=> 3-Hydroxypimeloyl-[acp] methyl ester. 3-Ketopimeloyl-[acp] methyl ester + NADPH + H+ <=> 3-Hydroxypimeloyl-[acp] methyl ester + NADP+ (R10120, EC 1.1.1.100). Catalysed by 3-oxoacyl-[acyl-carrier protein] reductase: CWS_01835.
8) 3-Hydroxypimeloyl-[acp] methyl ester <=> Enoylpimeloyl-[acp] methyl ester. 3-Hydroxypimeloyl-[acp] methyl ester <=> Enoylpimeloyl-[acp] methyl ester + H2O (R10121, EC 4.2.1.59). Catalysed by 3-hydroxyacyl-[acyl-carrier-protein] dehydratase: fabZ.
9) Enoylpimeloyl-[acp] methyl ester <=> Pimeloyl-[acyl-carrier protein] methyl ester. Enoylpimeloyl-[acp] methyl ester + NADPH + H+ <=> Pimeloyl-[acyl-carrier protein] methyl ester + NADP+ (R10122, EC 1.3.1.10). Catalysed by enoyl-[acyl-carrier protein] reductase I: CWS_01380.
10) Pimeloyl-[acyl-carrier protein] methyl ester <=> Pimeloyl-[acyl-carrier protein]. Reaction R09725. No gene is listed for this step.

Reaction sequence 19:
1) L-Glutamine <=> Carbamoyl phosphate. 2 ATP + L-Glutamine + HCO3- + H2O <=> 2 ADP + Orthophosphate + L-Glutamate + Carbamoyl phosphate (R00575, EC 6.3.5.5). Catalysed by carbamoyl-phosphate synthase large subunit: carB (CWS_00755); carbamoyl-phosphate synthase small subunit: CWS_00760.
2) Carbamoyl phosphate <=> N-Carbamoyl-L-aspartate. Carbamoyl phosphate + L-Aspartate <=> Orthophosphate + N-Carbamoyl-L-aspartate (R01397, EC 2.1.3.2). Catalysed by aspartate carbamoyltransferase regulatory subunit: CWS_01945.
3) N-Carbamoyl-L-aspartate <=> (S)-Dihydroorotate. (S)-Dihydroorotate + H2O <=> N-Carbamoyl-L-aspartate (R01993, EC 3.5.2.3). Catalysed by dihydroorotase: CWS_01735.
4) (S)-Dihydroorotate <=> Orotate. (S)-Dihydroorotate + Quinone <=> Orotate + Hydroquinone (R01868, EC 1.3.5.2). Catalysed by dihydroorotate dehydrogenase: CWS_01895.
5) Orotate + 5-Phospho-alpha-D-ribose 1-diphosphate <=> Orotidine 5'-phosphate. Orotidine 5'-phosphate + Diphosphate <=> Orotate + 5-Phospho-alpha-D-ribose 1-diphosphate (R01870, EC 2.4.2.10). Catalysed by orotate phosphoribosyltransferase: pyrE (CWS_02875).
6) Orotidine 5'-phosphate <=> UMP. Orotidine 5'-phosphate <=> UMP + CO2 (R00965, EC 4.1.1.23). Catalysed by orotidine-5'-phosphate decarboxylase: CWS_01405.

Reaction sequence 20 (genes listed for only part of it):
1) D-Fructose 6-phosphate <=> D-Glucosamine 6-phosphate. Reaction R00768. No gene is listed for this step.
2) D-Glucosamine 6-phosphate <=> alpha-D-Glucosamine 1-phosphate. alpha-D-Glucosamine 1-phosphate <=> D-Glucosamine 6-phosphate (R02060, EC 5.4.2.10). Catalysed by phosphoglucosamine mutase: glmM (CWS_02005).
3) alpha-D-Glucosamine 1-phosphate <=> N-Acetyl-alpha-D-glucosamine 1-phosphate. Acetyl-CoA + alpha-D-Glucosamine 1-phosphate <=> CoA + N-Acetyl-alpha-D-glucosamine 1-phosphate (R05332, EC 2.3.1.157). Catalysed by bifunctional UDP-N-acetylglucosamine pyrophosphorylase / glucosamine-1-phosphate N-acetyltransferase: CWS_00140.
4) N-Acetyl-alpha-D-glucosamine 1-phosphate <=> UDP-N-acetyl-alpha-D-glucosamine. UTP + N-Acetyl-alpha-D-glucosamine 1-phosphate <=> Diphosphate + UDP-N-acetyl-alpha-D-glucosamine (R00416, EC 2.7.7.23). Catalysed by bifunctional UDP-N-acetylglucosamine pyrophosphorylase / glucosamine-1-phosphate N-acetyltransferase: CWS_00140.
5) UDP-N-acetyl-alpha-D-glucosamine <=> UDP-N-acetyl-3-(1-carboxyvinyl)-D-glucosamine. Phosphoenolpyruvate + UDP-N-acetyl-alpha-D-glucosamine <=> UDP-N-acetyl-3-(1-carboxyvinyl)-D-glucosamine + Orthophosphate (R00660, EC 2.5.1.7). Catalysed by UDP-N-acetylglucosamine 1-carboxyvinyltransferase: CWS_02030.
6) UDP-N-acetyl-3-(1-carboxyvinyl)-D-glucosamine <=> UDP-N-acetylmuramate. UDP-N-acetylmuramate + NAD+ <=> UDP-N-acetyl-3-(1-carboxyvinyl)-D-glucosamine + NADH + H+ (R03191, EC 1.3.1.98). Catalysed by UDP-N-acetylmuramate dehydrogenase: murB (CWS_00210). Alternatively: UDP-N-acetylmuramate + NADP+ <=> UDP-N-acetyl-3-(1-carboxyvinyl)-D-glucosamine + NADPH + H+ (R03192, EC 1.3.1.98). Catalysed by UDP-N-acetylmuramate dehydrogenase: murB.

Reaction sequence 21 (genes listed for only part of it):
1) L-Glutamyl-tRNA(Glu) <=> (S)-4-Amino-5-oxopentanoate. Reaction R04109. No gene is listed for this step.
2) (S)-4-Amino-5-oxopentanoate <=> 5-Aminolevulinate. Reaction R02272. No gene is listed for this step.
3) 5-Aminolevulinate <=> Porphobilinogen. Reaction R00036. No gene is listed for this step.
4) Porphobilinogen <=> Hydroxymethylbilane. 4 Porphobilinogen + H2O <=> Hydroxymethylbilane + 4 Ammonia (R00084, EC 2.5.1.61). Catalysed by hydroxymethylbilane synthase: hemC (CWS_03045).
5) Hydroxymethylbilane <=> Uroporphyrinogen III. Hydroxymethylbilane <=> Uroporphyrinogen III + H2O (R03165, EC 4.2.1.75). Catalysed by uroporphyrinogen-III synthase: CWS_03055.
6) Uroporphyrinogen III <=> Precorrin 2. 2 S-Adenosyl-L-methionine + Uroporphyrinogen III <=> 2 S-Adenosyl-L-homocysteine + Precorrin 2 (R03194, EC 2.1.1.107). Catalysed by uroporphyrin-III C-methyltransferase / precorrin-2 dehydrogenase / sirohydrochlorin ferrochelatase: CWS_02215.
7) Precorrin 2 <=> Sirohydrochlorin. Precorrin 2 + NAD+ <=> Sirohydrochlorin + NADH + H+ (R03947, EC 1.3.1.76). Catalysed by uroporphyrin-III C-methyltransferase / precorrin-2 dehydrogenase / sirohydrochlorin ferrochelatase: CWS_02215.
8) Sirohydrochlorin <=> Siroheme. Siroheme + 2 H+ <=> Fe2+ + Sirohydrochlorin (R02864, EC 4.99.1.4). Catalysed by uroporphyrin-III C-methyltransferase / precorrin-2 dehydrogenase / sirohydrochlorin ferrochelatase: CWS_02215.

Reaction sequence 22 (genes listed for only part of it):
1) Chorismate <=> Anthranilate. Reaction R00985 or R00986. No gene is listed for this step.
2) Anthranilate <=> N-(5-Phospho-D-ribosyl)anthranilate. N-(5-Phospho-D-ribosyl)anthranilate + Diphosphate <=> Anthranilate + 5-Phospho-alpha-D-ribose 1-diphosphate (R01073, EC 2.4.2.18). Catalysed by anthranilate phosphoribosyltransferase: trpD (CWS_01455).
3) N-(5-Phospho-D-ribosyl)anthranilate <=> 1-(2-Carboxyphenylamino)-1-deoxy-D-ribulose 5-phosphate (R03509, EC 5.3.1.24). Catalysed by indole-3-glycerol phosphate synthase / phosphoribosylanthranilate isomerase: CWS_01450.
4) 1-(2-Carboxyphenylamino)-1-deoxy-D-ribulose 5-phosphate <=> Indoleglycerol phosphate. 1-(2-Carboxyphenylamino)-1-deoxy-D-ribulose 5-phosphate <=> Indoleglycerol phosphate + CO2 + H2O (R03508, EC 4.1.1.48). Catalysed by indole-3-glycerol phosphate synthase / phosphoribosylanthranilate isomerase: CWS_01450.
5) Indoleglycerol phosphate <=> L-Tryptophan. L-Serine + Indoleglycerol phosphate <=> L-Tryptophan + D-Glyceraldehyde 3-phosphate + H2O (R02722, EC 4.2.1.20). Catalysed by tryptophan synthase alpha chain: trpA (CWS_01440); tryptophan synthase beta chain: CWS_01445.

Reaction sequence 23 (genes listed for only part of it):
1) ADP <=> dADP. dADP + Thioredoxin disulfide + H2O <=> Thioredoxin + ADP (R02017, EC 1.17.4.1). Catalysed by ribonucleoside-diphosphate reductase alpha chain: CWS_00940; ribonucleoside-diphosphate reductase beta chain: nrdB (CWS_00935).
2) dADP <=> dATP. Reaction R01137. No gene is listed for this step.
3) New starting compound: GDP <=> dGDP. dGDP + Thioredoxin disulfide + H2O <=> GDP + Thioredoxin (R02019, EC 1.17.4.1). Catalysed by ribonucleoside-diphosphate reductase alpha chain: CWS_00940; ribonucleoside-diphosphate reductase beta chain: nrdB.
4) dGDP <=> dGTP. Reaction R01857. No gene is listed for this step.
5) New starting compound: CDP <=> dCDP. dCDP + Thioredoxin disulfide + H2O <=> Thioredoxin + CDP (R02024, EC 1.17.4.1). Catalysed by ribonucleoside-diphosphate reductase alpha chain: CWS_00940; ribonucleoside-diphosphate reductase beta chain: nrdB.
6) dCDP <=> dCTP. Reaction R02326. No gene is listed for this step.
7) New starting compound: UDP <=> dUDP. dUDP + Thioredoxin disulfide + H2O <=> Thioredoxin + UDP (R02018, EC 1.17.4.1). Catalysed by ribonucleoside-diphosphate reductase alpha chain: CWS_00940; ribonucleoside-diphosphate reductase beta chain: nrdB.
8) dUDP <=> dUTP. Reaction R02331. No gene is listed for this step.

Reaction sequence 24 (genes listed for only part of it):
1) UDP <=> dUDP. Reaction R02018 (CWS_00940, nrdB), as in step 7 of reaction sequence 23.
2) dUDP <=> dUTP. Reaction R02331. No gene is listed for this step.
3) dUTP <=> dUMP. dUTP + H2O <=> dUMP + Diphosphate (R02100, EC 3.6.1.23). Catalysed by dUTP diphosphatase: dut (CWS_02880).
4) dUMP <=> dTMP. dUMP + 5,10-Methylenetetrahydrofolate <=> Dihydrofolate + dTMP (R02101, EC 2.1.1.45). Catalysed by thymidylate synthase: thyA (CWS_02295).
5) dTMP <=> dTDP. ATP + dTMP <=> ADP + dTDP (R02094, EC 2.7.4.9). Catalysed by dTMP kinase: tmk (CWS_01845).
6) dTDP <=> dTTP. Reaction R02093. No gene is listed for this step.

Reaction sequence 25 (genes listed for only part of it):
1) IMP <=> N6-(1,2-Dicarboxyethyl)-AMP. GTP + IMP + L-Aspartate <=> GDP + Orthophosphate + N6-(1,2-Dicarboxyethyl)-AMP (R01135, EC 6.3.4.4). Catalysed by adenylosuccinate synthase: CWS_02910.
2) N6-(1,2-Dicarboxyethyl)-AMP <=> AMP. N6-(1,2-Dicarboxyethyl)-AMP <=> Fumarate + AMP (R01083, EC 4.3.2.2). Catalysed by adenylosuccinate lyase: CWS_01370.
3) AMP <=> ADP. ATP + AMP <=> 2 ADP (R00127, EC 2.7.4.3). Catalysed by adenylate kinase: adk (CWS_02520).
4) ADP <=> ATP. Reaction R00331. No gene is listed for this step.

Reaction sequence 26 (genes listed for only part of it):
1) UMP <=> UDP. ATP + UMP <=> ADP + UDP (R00158, EC 2.7.4.22). Catalysed by uridylate kinase: pyrH (CWS_01230).
2) UDP <=> UTP. Reaction R00156. No gene is listed for this step.
3) UTP <=> CTP. ATP + UTP + Ammonia <=> ADP + Orthophosphate + CTP (R00571, EC 6.3.4.2). Catalysed by CTP synthase: pyrG (CWS_02170). Alternatively: ATP + UTP + L-Glutamine + H2O <=> ADP + Orthophosphate + CTP + L-Glutamate (R00573, EC 6.3.4.2). Catalysed by CTP synthase: pyrG.
4) CTP <=> CDP. Reaction R00570. No gene is listed for this step.

Reaction sequence 27 (genes listed for only part of it):
1) Tetrahydrofolate <=> 5,10-Methylenetetrahydrofolate. 5,10-Methylenetetrahydrofolate + Glycine + H2O <=> Tetrahydrofolate + L-Serine (R00945, EC 2.1.2.1). Catalysed by glycine hydroxymethyltransferase: glyA (CWS_01500).
2) 5,10-Methylenetetrahydrofolate <=> 5,10-Methenyltetrahydrofolate. 5,10-Methylenetetrahydrofolate + NADP+ <=> 5,10-Methenyltetrahydrofolate + NADPH (R01220, EC 1.5.1.5). Catalysed by methylenetetrahydrofolate dehydrogenase (NADP+) / methenyltetrahydrofolate cyclohydrolase: CWS_02525.
3) 5,10-Methenyltetrahydrofolate <=> 10-Formyltetrahydrofolate. 5,10-Methenyltetrahydrofolate + H2O <=> 10-Formyltetrahydrofolate + H+ (R01655, EC 3.5.4.9). Catalysed by methylenetetrahydrofolate dehydrogenase (NADP+) / methenyltetrahydrofolate cyclohydrolase: CWS_02525.
4) 10-Formyltetrahydrofolate <=> Tetrahydrofolate. Reaction R00943. No gene is listed for this step.

Reaction sequence 28 (genes listed for only part of it):
1) Pimeloyl-[acyl-carrier protein] <=> 8-Amino-7-oxononanoate. Reaction R10124. No gene is listed for this step.
2) New starting compound: Pimeloyl-CoA <=> 8-Amino-7-oxononanoate. Reaction R03210. No gene is listed for this step.
3) 8-Amino-7-oxononanoate <=> 7,8-Diaminononanoate. S-Adenosyl-L-methionine + 8-Amino-7-oxononanoate <=> S-Adenosyl-4-methylthio-2-oxobutanoate + 7,8-Diaminononanoate (R03231, EC 2.6.1.62). Catalysed by adenosylmethionine---8-amino-7-oxononanoate aminotransferase: CWS_01515.
4) 7,8-Diaminononanoate <=> Dethiobiotin. ATP + 7,8-Diaminononanoate + CO2 <=> ADP + Orthophosphate + Dethiobiotin (R03182, EC 6.3.3.3). Catalysed by dethiobiotin synthetase: CWS_01505.
5) Dethiobiotin <=> Biotin. Dethiobiotin + Sulfur donor + 2 S-Adenosyl-L-methionine + 2 e- + 2 H+ <=> Biotin + 2 L-Methionine + 2 5'-Deoxyadenosine (R01078, EC 2.8.1.6). Catalysed by biotin synthase: CWS_01510.

Reaction sequence 29 (genes listed for only part of it):
1) Dimethylallyl diphosphate + Isopentenyl diphosphate <=> Geranyl diphosphate. Dimethylallyl diphosphate + Isopentenyl diphosphate <=> Diphosphate + Geranyl diphosphate (R01658, EC 2.5.1.1). Catalysed by farnesyl diphosphate synthase: CWS_02425.
2) Geranyl diphosphate + Isopentenyl diphosphate <=> trans,trans-Farnesyl diphosphate. Geranyl diphosphate + Isopentenyl diphosphate <=> Diphosphate + trans,trans-Farnesyl diphosphate (R02003, EC 2.5.1.10). Catalysed by farnesyl diphosphate synthase: CWS_02425.
3) trans,trans-Farnesyl diphosphate + Isopentenyl diphosphate <=> Geranylgeranyl diphosphate. Reaction R02061. No gene is listed for this step.

Reaction sequence 30 (genes listed for only part of it):
1) L-Arginine <=> Agmatine. Reaction R00566. No gene is listed for this step.
2) Agmatine <=> Putrescine. Reaction R01157. No gene is listed for this step.
3) New starting compound: S-Adenosyl-L-methionine <=> S-Adenosylmethioninamine. S-Adenosyl-L-methionine + H+ <=> S-Adenosylmethioninamine + CO2 (R00178, EC 4.1.1.50). Catalysed by S-adenosylmethionine decarboxylase: CWS_01095.
4) S-Adenosylmethioninamine + Putrescine <=> Spermidine. S-Adenosylmethioninamine + Putrescine <=> 5'-Methylthioadenosine + Spermidine (R01920, EC 2.5.1.16). Catalysed by spermidine synthase: CWS_01100.

Further reactions:
* Malonyl-CoA + Acyl-carrier protein <=> Malonyl-[acyl-carrier protein]. Malonyl-CoA + Acyl-carrier protein <=> CoA + Malonyl-[acyl-carrier protein] (R01626, EC 2.3.1.39). Catalysed by [acyl-carrier-protein] S-malonyltransferase: CWS_01825, CWS_01830.
* Dihydropteroate <=> Dihydrofolate. ATP + Dihydropteroate + L-Glutamate <=> ADP + Orthophosphate + Dihydrofolate (R02237, EC 6.3.2.12, 6.3.2.17). Catalysed by dihydrofolate synthase / folylpolyglutamate synthase: CWS_00870.
* Dihydrofolate <=> Tetrahydrofolate. Tetrahydrofolate + NAD+ <=> Dihydrofolate + NADH + H+ (R00936, EC 1.5.1.3). Catalysed by dihydrofolate reductase: CWS_00750.
* Dihydrofolate <=> Tetrahydrofolate. Tetrahydrofolate + NADP+ <=> Dihydrofolate + NADPH + H+ (R00939, EC 1.5.1.3). Catalysed by dihydrofolate reductase: CWS_00750.
* L-Methionine <=> S-Adenosyl-L-methionine. Orthophosphate + Diphosphate + S-Adenosyl-L-methionine <=> ATP + L-Methionine + H2O (R00177, EC 2.5.1.6). Catalysed by S-adenosylmethionine synthetase: CWS_02140.
* 5'-Methylthioadenosine <=> 5-Methylthio-D-ribose. 5'-Methylthioadenosine + H2O <=> Adenine + 5-Methylthio-D-ribose (R01401, EC 3.2.2.9). Catalysed by adenosylhomocysteine nucleosidase: CWS_01105.
* 1-(5'-Phosphoribosyl)-5-amino-4-(N-succinocarboxamide)-imidazole <=> 1-(5'-Phosphoribosyl)-5-amino-4-imidazolecarboxamide. 1-(5'-Phosphoribosyl)-5-amino-4-(N-succinocarboxamide)-imidazole <=> Fumarate + 1-(5'-Phosphoribosyl)-5-amino-4-imidazolecarboxamide (R04559, EC 4.3.2.2). Catalysed by adenylosuccinate lyase: CWS_01370.
* 1-(5'-Phosphoribosyl)-5-amino-4-imidazolecarboxamide <=> 1-(5'-Phosphoribosyl)-5-formamido-4-imidazolecarboxamide. 10-Formyltetrahydrofolate + 1-(5'-Phosphoribosyl)-5-amino-4-imidazolecarboxamide <=> Tetrahydrofolate + 1-(5'-Phosphoribosyl)-5-formamido-4-imidazolecarboxamide (R04560, EC 2.1.2.3). Catalysed by phosphoribosylaminoimidazolecarboxamide formyltransferase / IMP cyclohydrolase: purH (CWS_00155).
* 1-(5'-Phosphoribosyl)-5-formamido-4-imidazolecarboxamide <=> IMP. IMP + H2O <=> 1-(5'-Phosphoribosyl)-5-formamido-4-imidazolecarboxamide (R01127, EC 3.5.4.10). Catalysed by phosphoribosylaminoimidazolecarboxamide formyltransferase / IMP cyclohydrolase: purH.
* D-Fructose 6-phosphate <=> D-Fructose 1,6-bisphosphate. ATP + D-Fructose 6-phosphate <=> ADP + D-Fructose 1,6-bisphosphate (R00756, EC 2.7.1.11). Catalysed by 6-phosphofructokinase 1: CWS_01585.
* L-Glutamate <=> L-Glutamyl-tRNA(Glu). tRNA(Glu) + L-Glutamate + ATP <=> L-Glutamyl-tRNA(Glu) + Diphosphate + AMP (R05578, EC 6.1.1.17). Catalysed by glutamyl-tRNA synthetase: gltX (CWS_00330).
* Glycine <=> Ammonia. Glycine + Tetrahydrofolate + NAD+ <=> 5,10-Methylenetetrahydrofolate + Ammonia + CO2 + NADH + H+ (R01221, EC 1.4.1.27). Catalysed by dihydrolipoyl dehydrogenase: CWS_01085.
* Guanosine <=> alpha-D-Ribose 1-phosphate. Guanosine + Orthophosphate <=> Guanine + alpha-D-Ribose 1-phosphate (R02147, EC 2.4.2.1). Catalysed by purine-nucleoside phosphorylase: deoD (CWS_02790).
* Thiamin monophosphate <=> Thiamin diphosphate. ATP + Thiamin monophosphate <=> ADP + Thiamin diphosphate (R00617, EC 2.7.4.16). Catalysed by thiamine-monophosphate kinase: CWS_02400.
* L-Homocysteine <=> L-Methionine. 5-Methyltetrahydropteroyltri-L-glutamate + L-Homocysteine <=> Tetrahydropteroyltri-L-glutamate + L-Methionine (R04405, EC 2.1.1.14). Catalysed by 5-methyltetrahydropteroyltriglutamate--homocysteine methyltransferase: CWS_00150.
* Nicotinate D-ribonucleotide <=> Deamino-NAD+. ATP + Nicotinate D-ribonucleotide <=> Diphosphate + Deamino-NAD+ (R03005, EC 2.7.7.18). Catalysed by nicotinate-nucleotide adenylyltransferase: CWS_02330.
* Deamino-NAD+ <=> NAD+. ATP + Deamino-NAD+ + Ammonia <=> AMP + Diphosphate + NAD+ (R00189, EC 6.3.1.5). Catalysed by NAD+ synthase: nadE (CWS_00910).
* Enzyme N6-(dihydrolipoyl)lysine <=> Enzyme N6-(lipoyl)lysine. Enzyme N6-(dihydrolipoyl)lysine + NAD+ <=> Enzyme N6-(lipoyl)lysine + NADH + H+ (R07618, EC 1.8.1.4). Catalysed by dihydrolipoyl dehydrogenase: CWS_01085.
* N-Acetyl-L-citrulline <=> L-Citrulline. N-Acetyl-L-citrulline + H2O <=> Acetate + L-Citrulline (R09107, EC 3.5.1.16). Catalysed by acetylornithine deacetylase: CWS_00220.
* Anthraniloyl-CoA <=> 2-Methylquinolin-4-ol. Anthraniloyl-CoA + 2 Malonyl-CoA <=> 2-Methylquinolin-4-ol + 3 CO2 + 3 CoA (R12049, EC 2.3.1.-). Catalysed by acyl carrier protein: acpP (CWS_01840).
* Indoleglycerol phosphate <=> Indole. Indoleglycerol phosphate <=> Indole + D-Glyceraldehyde 3-phosphate (R02340, EC 4.2.1.20). Catalysed by tryptophan synthase alpha chain: trpA; tryptophan synthase beta chain: CWS_01445.

The pathway described above: Metabolic pathways - Buchnera aphidicola JF99 (Acyrthosiphon pisum)
KEGG pathway bajc01100
